KBase model GCF_000008625.1: Phenylalanine, tyrosine and tryptophan biosynthesis
Organism: Aquifex aeolicus VF5
18 reactions and 15 genes.
The model file names no subsystems; reactions are grouped by the subsystem or pathway that their identifiers have in BiGG, VMH, KEGG or MetaCyc, so a group may be only a fragment of its pathway.

1. ATP:shikimate 3-phosphotransferase, EC 2.7.1.71
   ATP + Shikimate ⇌ ADP + H+ + 3-phosphoshikimate  (cytosol)
   Genes: aq_2177

2. Phosphoenolpyruvate:3-phosphoshikimate 5-O-(1-carboxyvinyl)-transferase, EC 2.5.1.19
   Phosphoenolpyruvate + 3-phosphoshikimate ⇌ Phosphate + 5-O--1-Carboxyvinyl-3-phosphoshikimate  (cytosol)
   Genes: aq_1536

3. 5-O-(1-Carboxyvinyl)-3-phosphoshikimate phosphate-lyase (chorismate-forming), EC 4.2.3.5
   5-O--1-Carboxyvinyl-3-phosphoshikimate → Phosphate + Chorismate  (cytosol)
   Genes: aq_081

4. Chorismate pyruvate-lyase (amino-accepting), EC 4.1.3.27
   L-Glutamine + Chorismate → Pyruvate + L-Glutamate + H+ + Anthranilate  (cytosol)
   Genes: aq_582 and aq_549

5. N-(5-Phospho-D-ribosyl)anthranilate:pyrophosphate phosphoribosyl-transferase, EC 2.4.2.18
   Anthranilate + PRPP → PPi + H+ + N-5-phosphoribosyl-anthranilate  (cytosol)
   Genes: aq_196

6. N-(5-Phospho-beta-D-ribosyl)anthranilate ketol-isomerase, EC 5.3.1.24
   N-5-phosphoribosyl-anthranilate ⇌ 1-(2-carboxyphenylamino)-1-deoxyribulose 5-phosphate  (cytosol)
   Genes: aq_2076

7. 1-(2-Carboxyphenylamino)-1-deoxy-D-ribulose-5-phosphate carboxy-lyase(cyclizing), EC 4.1.1.48
   H+ + 1-(2-carboxyphenylamino)-1-deoxyribulose 5-phosphate → H2O + CO2 + Indoleglycerol phosphate  (cytosol)
   Genes: aq_1787

8. (1S,2R)-1-C-(indol-3-yl)glycerol 3-phosphate D-glyceraldehyde-3-phosphate-lyase, EC 4.1.2.8, 4.2.1.20
   Indoleglycerol phosphate ⇌ Glyceraldehyde3-phosphate + indol  (cytosol)
   Genes: aq_706 and aq_1548

9. L-serine hydro-lyase (adding indole; L-tryptophan-forming), EC 4.2.1.122, 4.2.1.20
   L-Serine + indol → H2O + L-Tryptophan  (cytosol)
   Genes: aq_706 and aq_1548

10. chorismate pyruvate-lyase (amino-accepting; anthranilate-forming), EC 4.1.3.27
   NH3 + Chorismate → H2O + Pyruvate + H+ + Anthranilate  (cytosol)
   Genes: aq_549 and aq_582

11. Chorismate pyruvatemutase, EC 5.4.99.5
   Chorismate → Prephenate  (cytosol)

12. Prephenate:NAD+ oxidoreductase(decarboxylating), EC 1.3.1.12
   NAD + Prephenate → NADH + CO2 + p-hydroxyphenylpyruvate  (cytosol)
   Genes: aq_1755

13. Prephenate:NADP+ oxidoreductase(decarboxylating), EC 1.3.1.13
   NADP + Prephenate → NADPH + CO2 + p-hydroxyphenylpyruvate  (cytosol)
   Genes: aq_1755

14. prephenate hydro-lyase (decarboxylating; phenylpyruvate-forming), EC 4.2.1.51, 4.2.1.91
   H+ + Prephenate → H2O + CO2 + Phenylpyruvate  (cytosol)
   Genes: aq_951

15. Shikimate:NADP+ 3-oxidoreductase, EC 1.1.1.25, 1.1.1.282
   NADP + Shikimate ⇌ NADPH + H+ + 3-Dehydroshikimate  (cytosol)
   Genes: aq_901

16. Phosphoenolpyruvate:D-erythrose-4-phosphate C-(1-carboxyvinyl)transferase (phosphate hydrolysing, 2-carboxy-2-oxoethyl-forming), EC 2.5.1.54, 4.1.2.15
   H2O + Phosphoenolpyruvate + D-Erythrose4-phosphate → Phosphate + DAHP  (cytosol)

17. 2-Dehydro-3-deoxy-D-arabino-heptonate 7-phosphate phosphate-lyase (cyclyzing), EC 4.2.3.4
   DAHP → Phosphate + 5-Dehydroquinate  (cytosol)
   Genes: aq_1922

18. 3-Dehydroquinate hydro-lyase, EC 4.2.1.10
   5-Dehydroquinate → H2O + 3-Dehydroshikimate  (cytosol)
   Genes: aq_021

Genes: aq_706, aq_1548, aq_2177, aq_1755, aq_1922, aq_582, aq_549, aq_901, aq_951, aq_081, aq_2076, aq_196, aq_1536, aq_021, aq_1787